A KEGG organism pathway
Organism: Helicobacter pylori Shi417 (Prokaryotes > Bacteria > Campylobacterota > Helicobacter)
The steps and any description are KEGG's general ones. This genome's genes are matched to them by orthology.

## Reaction sequence 1
1. Acetyl-CoA <=> Acetyl phosphate. Acetyl-CoA + Orthophosphate <=> CoA + Acetyl phosphate (R00230, EC 2.3.1.8). Catalysed by phosphate acetyltransferase: HPSH417_04390.
2. Acetyl phosphate <=> Acetate. ATP + Acetate <=> ADP + Acetyl phosphate (R00315, EC 2.7.2.1). Catalysed by acetate kinase: HPSH417_04385.

## Reaction sequence 2 (genes listed for only part of it)
1. Acetyl-CoA => Pyruvate. 2 Reduced ferredoxin + Acetyl-CoA + CO2 + 2 H+ <=> 2 Oxidized ferredoxin + Pyruvate + CoA (R01196, EC 1.2.7.1, 1.2.7.11). Catalysed by pyruvate ferredoxin oxidoreductase alpha subunit: porA (HPSH417_05245); pyruvate ferredoxin oxidoreductase beta subunit: HPSH417_05250; pyruvate ferredoxin oxidoreductase delta subunit: porD (HPSH417_05240); pyruvate ferredoxin oxidoreductase gamma subunit: HPSH417_05235; 2-oxoglutarate/2-oxoacid ferredoxin oxidoreductase subunit alpha: oorA (HPSH417_02840); 2-oxoglutarate/2-oxoacid ferredoxin oxidoreductase subunit beta: oorB (HPSH417_02845). Alternatively: Pyruvate + CoA + Oxidized flavodoxin <=> Acetyl-CoA + CO2 + Reduced flavodoxin (R10866, EC 1.2.8.1). Catalysed by pyruvate synthase (flavodoxin) subunit B: HPSH417_05250; pyruvate synthase (flavodoxin) subunit C: HPSH417_05235; pyruvate synthase (flavodoxin) subunit D: porD.
2. Pyruvate => Phosphoenolpyruvate. ATP + Pyruvate + H2O <=> AMP + Phosphoenolpyruvate + Orthophosphate (R00199, EC 2.7.9.2). Catalysed by pyruvate, water dikinase: HPSH417_00580.
3. Phosphoenolpyruvate => Oxaloacetate. Reaction R00345. No gene is listed for this step.
4. Oxaloacetate => (S)-Malate. Reaction R00342. No gene is listed for this step.
5. (S)-Malate <=> Fumarate. (S)-Malate <=> Fumarate + H2O (R01082, EC 4.2.1.2). Catalysed by fumarate hydratase, class II: fumC (HPSH417_06510).
6. Fumarate <=> Succinate. Quinone + Succinate <=> Hydroquinone + Fumarate (R02164, EC 1.3.5.1). Catalysed by succinate dehydrogenase flavoprotein subunit: HPSH417_00960; succinate dehydrogenase iron-sulfur subunit: frdB (HPSH417_00955); succinate dehydrogenase subunit C: HPSH417_00965.
7. Succinate => Succinyl-CoA. Reaction R00405. No gene is listed for this step.
8. Succinyl-CoA => 2-Oxoglutarate. 2 Reduced ferredoxin + Succinyl-CoA + CO2 + 2 H+ <=> 2 Oxidized ferredoxin + 2-Oxoglutarate + CoA (R01197, EC 1.2.7.11, 1.2.7.3). Catalysed by 2-oxoglutarate/2-oxoacid ferredoxin oxidoreductase subunit alpha: oorA; 2-oxoglutarate/2-oxoacid ferredoxin oxidoreductase subunit beta: oorB; 2-oxoglutarate ferredoxin oxidoreductase subunit delta: oorD (HPSH417_02835); 2-oxoglutarate ferredoxin oxidoreductase subunit gamma: oorC (HPSH417_02850).
9. 2-Oxoglutarate => Isocitrate. Isocitrate + NADP+ <=> 2-Oxoglutarate + CO2 + NADPH + H+ (R00267, EC 1.1.1.42). Catalysed by isocitrate dehydrogenase: HPSH417_00120.
10. Isocitrate => cis-Aconitate. Isocitrate <=> cis-Aconitate + H2O (R01900, EC 4.2.1.3). Catalysed by aconitate hydratase 2 / 2-methylisocitrate dehydratase: HPSH417_03775.
11. cis-Aconitate => Citrate. Citrate <=> cis-Aconitate + H2O (R01325, EC 4.2.1.3). Catalysed by aconitate hydratase 2 / 2-methylisocitrate dehydratase: HPSH417_03775.
12. Citrate => (3S)-Citryl-CoA. Reaction R01322. No gene is listed for this step.
13. (3S)-Citryl-CoA => Oxaloacetate + Acetyl-CoA. Reaction R00354. No gene is listed for this step.

## Further reactions
- Acetyl-CoA => Malonyl-CoA. ATP + Acetyl-CoA + HCO3- <=> ADP + Orthophosphate + Malonyl-CoA (R00742, EC 6.4.1.2). Catalysed by acetyl-CoA carboxylase, biotin carboxylase subunit: HPSH417_05115; acetyl-CoA carboxylase carboxyl transferase subunit alpha: HPSH417_02670; acetyl-CoA carboxylase carboxyl transferase subunit beta: HPSH417_04630; acetyl-CoA carboxylase biotin carboxyl carrier protein: HPSH417_05110.
- Acetoacetyl-CoA => Acetyl-CoA. 2 Acetyl-CoA <=> CoA + Acetoacetyl-CoA (R00238, EC 2.3.1.9). Catalysed by acetyl-CoA C-acetyltransferase: HPSH417_03305.
- 10-Formyltetrahydrofolate => 5,10-Methenyltetrahydrofolate. 5,10-Methenyltetrahydrofolate + H2O <=> 10-Formyltetrahydrofolate + H+ (R01655, EC 3.5.4.9). Catalysed by methylenetetrahydrofolate dehydrogenase (NADP+) / methenyltetrahydrofolate cyclohydrolase: HPSH417_02770.
- 5,10-Methenyltetrahydrofolate => 5,10-Methylenetetrahydrofolate. 5,10-Methylenetetrahydrofolate + NADP+ <=> 5,10-Methenyltetrahydrofolate + NADPH (R01220, EC 1.5.1.5). Catalysed by methylenetetrahydrofolate dehydrogenase (NADP+) / methenyltetrahydrofolate cyclohydrolase: HPSH417_02770.

Name of this pathway: Carbon fixation pathways in prokaryotes - Helicobacter pylori Shi417
KEGG pathway hhr00720
Class: Metabolism > Energy metabolism

## Modules complete in this genome
- Phosphate acetyltransferase-acetate kinase pathway, acetyl-CoA => acetate (M00579)
